Ostreococcus_'lucimarinus'_SEED_model (dengxiao01/model_contorl): Fatty acid biosynthesis
Organism: Ostreococcus sp. 'lucimarinus'
25 reactions and 11 genes.
The model file names no subsystems; reactions are grouped by the subsystem or pathway that their identifiers have in BiGG, VMH, KEGG or MetaCyc, so a group may be only a fragment of its pathway.

reaction | equation | compartment | EC | gene rule | PMID
Acetyl-CoA:carbon-dioxide ligase (ADP-forming) | ATP + Acetyl-CoA + H2CO3 <=> ADP + Phosphate + H+ + Malonyl-CoA | cytosol_0 | 6.4.1.2 | (11 or 44400) or (11 or 44400) or (11 or 44400) | -
Acetyl-CoA:carbon-dioxide ligase (ADP-forming) | ATP + Acetyl-CoA + H2CO3 <=> ADP + Phosphate + H+ + Malonyl-CoA | stroma_0 | 6.4.1.2 | (11 or 44400) or (11 or 44400) or (11 or 44400) | -
Malonyl CoA acyl carrier protein S malonyltransferase d0 | H+ + Malonyl-CoA + ACP <=> CoA + Malonyl-acyl-carrierprotein- | stroma_0 | 2.3.1.39, 2.3.1.85, 2.3.1.86 | 42236 or 16833 | -
Octanoyl acyl carrier protein malonyl acyl carrier protein C acyltransferase decarboxylating d0 | Octanoyl-ACP + Malonyl-acyl-carrierprotein- => CO2 + 3-oxodecanoyl-acp + ACP | stroma_0 | 2.3.1.179, 2.3.1.180, 2.3.1.41 | 35878 | -
(3R)-3-Hydroxydecanoyl-[acyl-carrier-protein]:NADP+ oxidoreductase | NADPH + H+ + 3-oxodecanoyl-acp => NADP + (R)-3-Hydroxydecanoyl-[acyl-carrier protein] | stroma_0 | 1.1.1.100, 2.3.1.85, 2.3.1.86 | 12103 | -
dodecanoyl acyl carrier protein malonyl acyl carrier protein C acyltransferase decarboxylating d0 | Dodecanoyl-ACP + Malonyl-acyl-carrierprotein- => CO2 + 3-oxotetradecanoyl-acp + ACP | stroma_0 | 2.3.1.179, 2.3.1.180, 2.3.1.41 | 35878 | -
3R 3 Hydroxytetradecanoyl acyl carrier protein NADP plus oxidoreductase d0 | NADP + HMA <=> NADPH + 3-oxotetradecanoyl-acp | stroma_0 | 1.1.1.100, 2.3.1.85, 2.3.1.86 | 12103 | -
butyryl acyl carrier protein malonyl acyl carrier protein C acyltransferase decarboxylating d0 | Butyryl-ACP + Malonyl-acyl-carrierprotein- => CO2 + 3-Oxohexanoyl-[acp] + ACP | stroma_0 | 2.3.1.179, 2.3.1.180, 2.3.1.41 | 35878 | -
(3R)-3-Hydroxyhexanoyl-[acyl-carrier-protein]:NADP+ oxidoreductase | NADP + D-3-Hydroxyhexanoyl-[acp] <=> NADPH + 3-Oxohexanoyl-[acp] | stroma_0 | 1.1.1.100, 2.3.1.85, 2.3.1.86 | 12103 | -
Decanoyl acyl carrier protein malonyl acyl carrier protein C acyltransferase decarboxylating d0 | Decanoyl-ACP + Malonyl-acyl-carrierprotein- => CO2 + 3-oxododecanoyl-acp + ACP | stroma_0 | 2.3.1.179, 2.3.1.180, 2.3.1.41 | 35878 | -
(3R)-3-Hydroxydodecanoyl-[acyl-carrier-protein]:NADP+ oxidoreductase | NADP + D-3-Hydroxydodecanoyl-[acp] <=> NADPH + 3-oxododecanoyl-acp | stroma_0 | 1.1.1.100, 2.3.1.85, 2.3.1.86 | 12103 | -
hexanoyl acyl carrier protein malonyl acyl carrier protein C acyltransferase decarboxylating d0 | H+ + Hexanoyl-ACP + Malonyl-acyl-carrierprotein- => CO2 + 3-oxooctanoyl-acp + ACP | stroma_0 | 2.3.1.179, 2.3.1.180, 2.3.1.41 | 35878 | -
FabH_d0 | Acetyl-CoA + Malonyl-acyl-carrierprotein- => CoA + CO2 + Acetoacetyl-ACP | stroma_0 | 2.3.1.180 | 89176 | -
Palmitate:CoA ligase (AMP-forming) | ATP + CoA + Palmitate => PPi + AMP + H+ + Palmitoyl-CoA | stroma_0 | 6.2.1.3 | 24496 or 26758 | -
Palmitate:CoA ligase (AMP-forming) | ATP + CoA + Palmitate => PPi + AMP + H+ + Palmitoyl-CoA | endoplasmic_Reticulum_0 | 6.2.1.3 | 24496 or 26758 | -
Palmitate:CoA ligase (AMP-forming) | ATP + CoA + Palmitate => PPi + AMP + H+ + Palmitoyl-CoA | peroxisome_0 | 6.2.1.3 | 24496 or 26758 | -
Octanoyl acyl carrier protein malonyl CoA C acyltransferasedecarboxylating oxoacyl and enoyl reducing d0 | NADH + H+ + (2E)-Octenoyl-[acp] => NAD + Octanoyl-ACP | stroma_0 | 1.3.1.9, 2.3.1.86 | 32790 | -
(3R)-3-Hydroxybutanoyl-[acyl-carrier-protein] hydro-lyase | D-3-Hydroxyhexanoyl-[acp] <=> H2O + (2E)-Hexenoyl-[acp] | stroma_0 | 2.3.1.85, 2.3.1.86, 4.2.1.58 | 12372 | -
Hexanoyl acyl carrier protein malonyl CoA C acyltransferasedecarboxylating oxoacyl and enoyl reducing d0 | NADH + H+ + (2E)-Hexenoyl-[acp] => NAD + Hexanoyl-ACP | stroma_0 | 1.3.1.9, 2.3.1.86 | 32790 | -
(3R)-3-Hydroxybutanoyl-[acyl-carrier-protein] hydro-lyase | D-3-Hydroxydodecanoyl-[acp] <=> H2O + (2E)-Dodecenoyl-[acp] | stroma_0 | 2.3.1.85, 2.3.1.86, 4.2.1.58 | 12372 | -
Dodecanoyl acyl carrier protein malonyl CoA C acyltransferasedecarboxylating oxoacyl and enoyl reducing d0 | NADH + 2 H+ + (2E)-Dodecenoyl-[acp] => NAD + Dodecanoyl-ACP | stroma_0 | 1.3.1.9, 2.3.1.86 | 32790 | -
Dodecanoyl-[acyl-carrier-protein] hydrolase | H2O + Dodecanoyl-ACP => H+ + ddca + ACP | stroma_0 | 3.1.2.14, 3.1.2.21 | unknown gene | -
(3R)-3-Hydroxypalmitoyl-[acyl-carrier-protein] hydro-lyase | HMA <=> H2O + (2E)-Tetradecenoyl-[acp] | stroma_0 | 2.3.1.85, 2.3.1.86, 4.2.1.59 | 12372 | -
rxn07579 | NADH + H+ + (2E)-Octadecenoyl-[acp] => NAD + Stearoyl-[acyl-carrier protein] | stroma_0 | 1.3.1.-, 1.3.1.9 | 32790 | -
rxn11700 | H2O + Stearoyl-[acyl-carrier protein] => H+ + ocdca + ACP | stroma_0 | 3.1.2.14 | unknown gene | -